CL_bin_30_pep (JianfengLiu1/Biohydrogen_GEMs_iMeta): ATP-driven transport
Organism: an organism or community that the file does not name
10 reactions and 12 genes.
The model file names no subsystems; reactions are grouped by the subsystem or pathway that their identifiers have in BiGG, VMH, KEGG or MetaCyc, so a group may be only a fragment of its pathway.

- L-Arginine [extracellular space] + ATP [cytosol] + H2O [cytosol] -> ADP [cytosol] + L-Arginine [cytosol] + H+ [cytosol] + Phosphate [cytosol]. L-arginine transport via ABC system (EC 3.6.3.21), encoded by CL_bin_30_GM001172 or CL_bin_30_GM001383 or CL_bin_30_GM001384 or CL_bin_30_GM002298 or CL_bin_30_GM002299 or (CL_bin_30_GM001383 and CL_bin_30_GM001385). Rhea 29879, 29880; MetaNetX MNXR95952.
- L-Asparagine [extracellular space] + ATP [cytosol] + H2O [cytosol] -> ADP [cytosol] + L-Asparagine [cytosol] + H+ [cytosol] + Phosphate [cytosol]. L-asparagine transport via ABC system, encoded by CL_bin_30_GM001172 or CL_bin_30_GM001383 or CL_bin_30_GM001384 or CL_bin_30_GM002298 or CL_bin_30_GM002299. MetaNetX MNXR96065.
- ATP [cytosol] + Glycine [extracellular space] + H2O [cytosol] -> ADP [cytosol] + Glycine [cytosol] + H+ [cytosol] + Phosphate [cytosol]. Glycine transport via ABC system, encoded by CL_bin_30_GM001172 or CL_bin_30_GM001383 or CL_bin_30_GM001384 or CL_bin_30_GM002298 or CL_bin_30_GM002299. MetaNetX MNXR100367.
- ATP [cytosol] + H2O [cytosol] + L-Lysine [extracellular space] -> ADP [cytosol] + H+ [cytosol] + L-Lysine [cytosol] + Phosphate [cytosol]. L-lysine transport via ABC system (EC 3.6.3.21), encoded by CL_bin_30_GM001172 or CL_bin_30_GM001383 or CL_bin_30_GM001384 or CL_bin_30_GM002298 or CL_bin_30_GM002299. Rhea 29887, 29888; MetaNetX MNXR101265.
- ATP [cytosol] + H2O [cytosol] + Sodium [extracellular space] -> ADP [cytosol] + H+ [cytosol] + Sodium [cytosol] + Phosphate [cytosol]. NAabc, encoded by CL_bin_30_GM002196.
- ATP [cytosol] + H2O [cytosol] + L-Phenylalanine [extracellular space] -> ADP [cytosol] + H+ [cytosol] + L-Phenylalanine [cytosol] + Phosphate [cytosol]. PHEabc, encoded by CL_bin_30_GM001172 or CL_bin_30_GM001383 or CL_bin_30_GM001384 or CL_bin_30_GM002298 or CL_bin_30_GM002299.
- ATP [cytosol] + H2O [cytosol] + L-Serine [extracellular space] -> ADP [cytosol] + H+ [cytosol] + Phosphate [cytosol] + L-Serine [cytosol]. L-serine transport via ABC system, encoded by CL_bin_30_GM001172 or CL_bin_30_GM001383 or CL_bin_30_GM001384 or CL_bin_30_GM002298 or CL_bin_30_GM002299. MetaNetX MNXR104351.
- ATP [cytosol] + H2O [cytosol] + L-Threonine [extracellular space] -> ADP [cytosol] + H+ [cytosol] + Phosphate [cytosol] + L-Threonine [cytosol]. L-threonine transport via ABC system, encoded by CL_bin_30_GM001172 or CL_bin_30_GM001383 or CL_bin_30_GM001384 or CL_bin_30_GM002298 or CL_bin_30_GM002299 or (CL_bin_30_GM001511 and CL_bin_30_GM001512 and CL_bin_30_GM001513 and CL_bin_30_GM001514 and CL_bin_30_GM001515). MetaNetX MNXR104849.
- ATP [cytosol] + H2O [cytosol] + L-Tryptophan [extracellular space] -> ADP [cytosol] + H+ [cytosol] + Phosphate [cytosol] + L-Tryptophan [cytosol]. TRPabc, encoded by CL_bin_30_GM001172 or CL_bin_30_GM001383 or CL_bin_30_GM001384 or CL_bin_30_GM002298 or CL_bin_30_GM002299.
- ATP [cytosol] + H2O [cytosol] + L-Tyrosine [extracellular space] -> ADP [cytosol] + H+ [cytosol] + Phosphate [cytosol] + L-Tyrosine [cytosol]. TYRabc, encoded by CL_bin_30_GM001172 or CL_bin_30_GM001383 or CL_bin_30_GM001384 or CL_bin_30_GM002298 or CL_bin_30_GM002299.

Genes: CL_bin_30_GM001172, CL_bin_30_GM001383, CL_bin_30_GM001384, CL_bin_30_GM002298, CL_bin_30_GM002299, CL_bin_30_GM001385, CL_bin_30_GM002196, CL_bin_30_GM001511, CL_bin_30_GM001512, CL_bin_30_GM001513, CL_bin_30_GM001514, CL_bin_30_GM001515